One subsystem of HOT1A3_annotate_genome_gapfill_model_SEED_model (wosnat/HOT1A3-model), a genome-scale metabolic model of an organism or community that the file does not name: 24 reactions and 35 genes.
The model file names no subsystems; reactions are grouped by the subsystem or pathway that their identifiers have in BiGG, VMH, KEGG or MetaCyc, so a group may be only a fragment of its pathway.

reaction | equation | compartment | EC | gene rule | PMID
ATP:L-aspartate 4-phosphotransferase | ATP + L-Aspartate ⇌ ADP + 4-Phospho-L-aspartate | cytosol_0 | 2.7.2.4 | ACZ81_RS03465 or ACZ81_RS15065 | -
L-Aspartate-4-semialdehyde:NADP+ oxidoreductase (phosphorylating) | NADPH + H+ + 4-Phospho-L-aspartate → NADP + Phosphate + L-Aspartate4-semialdehyde | cytosol_0 | 1.2.1.11 | ACZ81_RS06525 or ACZ81_RS12305 | -
L-Homoserine:NAD+ oxidoreductase | NAD + L-Homoserine ⇌ NADH + H+ + L-Aspartate4-semialdehyde | cytosol_0 | 1.1.1.3 | ACZ81_RS15065 | -
L-Homoserine:NADP+ oxidoreductase | NADP + L-Homoserine ⇌ NADPH + H+ + L-Aspartate4-semialdehyde | cytosol_0 | 1.1.1.3 | ACZ81_RS15065 | -
ATP:L-homoserine O-phosphotransferase | ATP + L-Homoserine → ADP + H+ + O-Phospho-L-homoserine | cytosol_0 | 2.7.1.39 | ACZ81_RS15060 | -
O phospho L homoserine phosphate lyase adding waterL threonine forming | H2O + O-Phospho-L-homoserine → Phosphate + L-Threonine | cytosol_0 | 4.2.3.1, 4.2.99.2 | ACZ81_RS15055 | -
L threonine ammonia lyase 2 oxobutanoate forming | L-Threonine → NH3 + 2-Oxobutyrate | cytosol_0 | 4.3.1.19 | ACZ81_RS19595 | -
L-Arginine:glycine amidinotransferase | Glycine + L-Arginine ⇌ Ornithine + Glycocyamine | cytosol_0 | 2.1.4.1 | ACZ81_RS15040 | -
O phospho L serine phosphohydrolase | H2O + phosphoserine → Phosphate + L-Serine | cytosol_0 | 3.1.3.3 | ACZ81_RS13080 | -
L-serine ammonia-lyase | L-Serine → NH3 + Pyruvate | cytosol_0 | 4.2.1.13, 4.3.1.17, 4.3.1.19 | ACZ81_RS10115 | -
L-Serine:pyruvate aminotransferase | Pyruvate + L-Serine ⇌ L-Alanine + Hydroxypyruvate | cytosol_0 | 2.6.1.51 | ACZ81_RS07885 or ACZ81_RS10180 | -
5,10-Methylenetetrahydrofolate:glycine hydroxymethyltransferase | H2O + Glycine + 5-10-Methylenetetrahydrofolate ⇌ L-Serine + Tetrahydrofolate | cytosol_0 | 2.1.2.1 | ACZ81_RS02475 or ACZ81_RS13050 | -
L serine hydro lyase adding 1 C indol 3 ylglycerol 3 phosphate L tryptophan and glyceraldehyde 3 phosphate forming | L-Serine + Indoleglycerol phosphate → H2O + L-Tryptophan + Glyceraldehyde3-phosphate | cytosol_0 | 4.2.1.20 | ACZ81_RS06890 or ACZ81_RS02270 or ACZ81_RS06895 | -
S aminomethyldihydrolipoylprotein 6S tetrahydrofolate aminomethyltransferase ammonia forming | Tetrahydrofolate + S-Aminomethyldihydrolipoylprotein → NH3 + 5-10-Methylenetetrahydrofolate + Dihydrolipolprotein | cytosol_0 | 2.1.2.10 | ACZ81_RS10825 or ACZ81_RS14470 or ACZ81_RS14465 | -
dihydrolipoylprotein:NAD+ oxidoreductase | NAD + Dihydrolipolprotein ⇌ NADH + H+ + Lipoylprotein | cytosol_0 | 1.8.1.4 | ACZ81_RS14465 or ACZ81_RS14460 | -
glycine lipoylprotein oxidoreductase decarboxylating and acceptor aminomethylating | Glycine + H+ + Lipoylprotein → CO2 + S-Aminomethyldihydrolipoylprotein | cytosol_0 | 1.4.4.2 | ACZ81_RS14460 | -
rxn12191 | NADP + Choline ⇌ NADPH + H+ + Betaine aldehyde | cytosol_0 | 1.1.1.-, 1.1.1.1 | ACZ81_RS07000 or ACZ81_RS01595 or ACZ81_RS02770 or ACZ81_RS07295 or ACZ81_RS08955 or ACZ81_RS15785 | -
p-cumic alcohol:NAD+ oxidoreductase | H2O + NAD + Betaine aldehyde → NADH + 2 H+ + BET | cytosol_0 | 1.2.1.8 | ACZ81_RS14055 | -
p-Cumic alcohol:NADP+ oxidoreductase | H2O + NADP + Betaine aldehyde → NADPH + 2 H+ + BET | cytosol_0 | 1.2.1.8 | ACZ81_RS14055 | -
choline dehydrogenase | NAD + Choline ⇌ NADH + H+ + Betaine aldehyde | cytosol_0 | 1.1.1.1 | ACZ81_RS01595 or ACZ81_RS07000 or ACZ81_RS14060 or ACZ81_RS02770 or ACZ81_RS07295 or ACZ81_RS08955 or ACZ81_RS15785 | -
S Adenosyl L methionine glycine N methyltransferase | S-Adenosyl-L-methionine + Glycine ⇌ S-Adenosyl-homocysteine + H+ + Sarcosine | cytosol_0 | 2.1.1.156, 2.1.1.162, 2.1.1.20 | ACZ81_RS09375 | -
3-Phospho-D-glycerate:NAD+ 2-oxidoreductase | NAD + 3-Phosphoglycerate ⇌ NADH + H+ + 3-Phosphonooxypyruvate | cytosol_0 | 1.1.1.95 | ACZ81_RS15450 or ACZ81_RS19665 or ACZ81_RS14595 | -
3-Phosphoserine:2-oxoglutarate aminotransferase | 2-Oxoglutarate + phosphoserine ⇌ L-Glutamate + 3-Phosphonooxypyruvate | cytosol_0 | 2.6.1.52 | ACZ81_RS10685 | -
Acetyl CoA glycine C acetyltransferase | Acetyl-CoA + Glycine → CoA + L-2-Amino-acetoacetate | cytosol_0 | 2.3.1.29 | ACZ81_RS00310 | -

Subsystem: Glycine, serine and threonine metabolism